Organism: Saccharomyces cerevisiae S288C
Source: YMDB

Proteins:
Probable 1-acyl-sn-glycerol-3-phosphate acyltransferase (SLC1, YDL052C, P33333); Glycerol-3-phosphate O-acyltransferase 1 (GPT1, YBL011W, P32784); Glycerol-3-phosphate O-acyltransferase 2 (GPT2, YKR067W, P36148); Lysophospholipid acyltransferase (ALE1, YOR175C, Q08548); CDP-diacylglycerol--glycerol-3-phosphate 3-phosphatidyltransferase (PGS1, YCL004W, P25578); Phosphatidate cytidylyltransferase (CDS1, YBR029C, P38221); Cardiolipin synthase (CRD1, YDL142C, Q07560); Lipase 5 (TGL5, YOR081C, Q12043); Lipase 4 (TGL4, YKR089C, P36165); Phosphatidylglycerophosphatase GEP4, mitochondrial (GEP4, YHR100C, P38812); Taz1p (N1NWI7); Cld1p (N1P9W4); Mitochondrial distribution and morphology protein 35 (MDM35, YKL053C-A, O60200); Mitochondrial distribution and morphology protein 10 (MDM10, YAL010C, P18409); Maintenance of mitochondrial morphology protein 1 (MMM1, YLL006W, P41800); Mitochondrial distribution and morphology protein 34 (MDM34, YGL219C, P53083); Phosphatidate cytidylyltransferase, mitochondrial (TAM41, YGR046W, P53230); Protein UPS1, mitochondrial (UPS1, YLR193C, Q05776); Lysophosphatidic acid:oleoyl-CoA acyltransferase 1 (LOA1, YPR139C, Q06508); Mitochondrial distribution and morphology protein 12 (MDM12, YOL009C, Q92328)

Metabolites:
Coenzyme A; Glycerol 3-phosphate; Pyrophosphate; LPA(16:0/0:0); Cytidine triphosphate; Palmityl-CoA; Dihydroxyacetone phosphate; Cytidine monophosphate; NADPH; NADP; hexadec-2-enoyl-CoA; palmitoyl-CoA; hydron; water; phosphate; PA(16:0/16:1(9Z)); CL(15:1(9Z)/16:1(9Z)/18:1(11Z)/23:1(11Z)); 1-MLCL(0:0/16:0/16:0/16:0); 2-MLCL(16:0/16:0/16:0/0:0); CDP-DG(15:1(9Z)/16:1(9Z)); CDP-DG(18:1(11Z)/23:1(11Z)); PA(15:1(9Z)/16:1(9Z)); PGP(15:1(9Z)/16:1(9Z)); PG(15:1(9Z)/16:1(9Z)); Glycerone phosphate

Reactions of these enzymes among the pathway's metabolites:
1. PA(15:1(9Z)/16:1(9Z)) + Hydrogen Ion + Cytidine triphosphate => Pyrophosphate + CDP-DG(15:1(9Z)/16:1(9Z)); enzyme: Phosphatidate cytidylyltransferase (CDS1), Phosphatidate cytidylyltransferase, mitochondrial (TAM41)
2. CDP-DG(15:1(9Z)/16:1(9Z)) + Glycerol 3-phosphate => PGP(15:1(9Z)/16:1(9Z)) + Hydrogen Ion + Cytidine monophosphate; enzyme: CDP-diacylglycerol--glycerol-3-phosphate 3-phosphatidyltransferase (PGS1)
3. PGP(15:1(9Z)/16:1(9Z)) + Water => Phosphate + PG(15:1(9Z)/16:1(9Z)); enzyme: Phosphatidylglycerophosphatase GEP4, mitochondrial (GEP4)
4. PG(15:1(9Z)/16:1(9Z)) + CDP-DG(18:1(11Z)/23:1(11Z)) => Cytidine monophosphate + Hydrogen Ion + CL(15:1(9Z)/16:1(9Z)/18:1(11Z)/23:1(11Z)); enzyme: Cardiolipin synthase (CRD1)
5. CL(15:1(9Z)/16:1(9Z)/18:1(11Z)/23:1(11Z)) => 1-MLCL(0:0/16:0/16:0/16:0); enzyme: Cld1p (N1P9W4)
6. 2-MLCL(16:0/16:0/16:0/0:0) => CL(15:1(9Z)/16:1(9Z)/18:1(11Z)/23:1(11Z)); enzyme: Taz1p (N1NWI7)

Pathway: Cardiolipin Biosynthesis CL(15:1(9Z)/16:1(9Z)/18:1(11Z)/23:1(11Z)) (PW012375)